Thiamine metabolism in Methanobrevibacter ruminantium (strain ATCC 35063 / DSM 1093 / JCM 13430 / M1)
Subsystem of Path2Models BMID000000141367, a genome-scale metabolic model of Methanobrevibacter ruminantium (strain ATCC 35063 / DSM 1093 / JCM 13430 / M1). It holds 9 reactions and 12 genes.
The model assigns no subsystems; reactions are grouped by the KEGG pathway of their KEGG reaction, so a group may be only a fragment of its pathway. Arrows are two-way because the pipeline did not curate directions.

1. L-cysteine:[ThiI] sulfurtransferase, EC 2.8.1.7
   L-cysteine zwitterion + [Enzyme]-cysteine <-> L-alanine zwitterion + [Enzyme]-S-sulfanylcysteine  (intracellular)
   Genes: nifS

2. R07461
   [Enzyme]-S-sulfanylcysteine + C15813 <-> C15814  (intracellular)
   Genes: thiI

3. ATP:4-methyl-5-(2-hydroxyethyl)-thiazole 2-phosphotransferase, EC 2.7.1.50
   H(+) + ADP + 4-methyl-5-(2-phosphonatooxyethyl)thiazole(2-) <-> ATP + 5-(2-hydroxyethyl)-4-methylthiazole  (intracellular)
   Genes: thiM or MetaCyc_GHDG_1872_MONOMER

4. ATP:4-amino-2-methyl-5-phosphomethylpyrimidine phosphotransferase, EC 2.7.4.7
   2-Methyl-4-amino-5-hydroxymethylpyrimidine diphosphate + ADP <-> ATP + 4-amino-2-methyl-5-phosphonatomethylpyrimidine(2-)  (intracellular)
   Genes: thiD or MetaCyc_GHDG_202_MONOMER or MetaCyc_GHDG_987_MONOMER

5. ATP:4-amino-5-hydroxymethyl-2-methylpyrimidine 5-phosphotransferase, EC 2.7.1.49
   H(+) + ADP + 4-amino-2-methyl-5-phosphonatomethylpyrimidine(2-) <-> ATP + 4-amino-5-hydroxymethyl-2-methylpyrimidine  (intracellular)
   Genes: thiD or MetaCyc_GHDG_987_MONOMER

6. R03472
   4-amino-5-hydroxymethyl-2-methylpyrimidine <-> 5-amino-1-(5-phosphonato-D-ribosyl)imidazol-3-ium  (intracellular)
   Genes: thiC or thiC

7. 2-methyl-4-amino-5-hydroxymethylpyrimidine-diphosphate:4-methyl-5-(2-phosphoethyl)-thiazole 2-methyl-4-aminopyridine-5-methenyltransferase, EC 2.5.1.3
   H(+) + 2-Methyl-4-amino-5-hydroxymethylpyrimidine diphosphate + 4-methyl-5-(2-phosphonatooxyethyl)thiazole(2-) <-> diphosphate(3-) + thiamine(1+) monophosphate(2-)  (intracellular)
   Genes: thiE or MetaCyc_GHDG_1873_MONOMER

8. ATP:thiamin-phosphate phosphotransferase, EC 2.7.4.16
   ATP + thiamine(1+) monophosphate(2-) <-> ADP + Thiamine diphosphate  (intracellular)
   Genes: thiL or MetaCyc_GHDG_2257_MONOMER

9. Thiamin diphosphate phosphohydrolase, EC 3.6.1.15
   H2O + Thiamine diphosphate <-> H(+) + thiamine(1+) monophosphate(2-) + phosphate  (intracellular)
   Genes: thiL

Genes: thiL, MetaCyc_GHDG_2257_MONOMER, thiI, nifS, thiC, thiM, MetaCyc_GHDG_1872_MONOMER, thiD, MetaCyc_GHDG_202_MONOMER, MetaCyc_GHDG_987_MONOMER, thiE, MetaCyc_GHDG_1873_MONOMER